Methionine and cysteine metabolism in Staphylococcus epidermidis VCU126
Subsystem of AGORA2 Staphylococcus epidermidis VCU126, a genome-scale metabolic model of Staphylococcus epidermidis VCU126, version 2.01. It holds 23 reactions and 32 genes.

1. Methyltransferase (5MTHCYST), EC 2.1.1.-
   5 Methyltetrahydropteroyltri L glutamate + S-Adenosyl-L-homocysteine + H+ <=> S-Adenosyl-L-methionine + Tetrahydropteroyltri L glutamate  (cytosol)
   Genes: SEVCU126_RS06715 or WP_002486187.1
   MetaNetX MNXR29256

2. S-adenosyl-L-methionine:S-adenosyl-L-methionine 3-amino-3-carboxypropyltransferase (AMTH3A3CPT)
   3 S-Adenosyl-L-methionine <=> 3 5-Methylthioadenosine + 4 H+ + Nicotianamine  (cytosol)
   Genes: SEVCU126_RS05050 or cysK [WP_001832242.1] or EQW00_RS11645 [WP_001829369.1]

3. Adenosylhomocysteinase (AHC), EC 3.3.1.1
   S-Adenosyl-L-homocysteine + H2O <=> Adenosine + L-homocysteine  (cytosol)
   Genes: WP_001830406.1
   MetaNetX MNXR578

4. Cystathionine Beta-Synthase (CYSTS), EC 4.2.1.22
   L-homocysteine + L-serine => L-cystathionine + H2O  (cytosol)
   Genes: 904342.3.1232_5.peg or 904342.3.954_8.peg
   Rhea 10115; KEGG R01290; MetaNetX MNXR97019

5. Cystathionine G-Lyase (CYSTGL), EC 4.4.1.1
   L-cystathionine + H2O => 2-Oxobutanoate + L-cysteine + Ammonium  (cytosol)
   Genes: SEVCU126_RS06465
   Rhea 14008; KEGG R01001; MetaNetX MNXR97012

6. O-succinylhomoserine lyase (elimination), reversible (SHSL4r), EC 4.2.99.9
   H2O + O-Succinyl-L-homoserine <=> 2-Oxobutanoate + H+ + Ammonium + Succinate  (cytosol)
   Genes: SEVCU126_RS06700 or EQW00_RS11935 [WP_002486191.1] or EQW00_RS11640 [WP_001829386.1]
   MetaNetX MNXR84197

7. O-succinylhomoserine lyase reversible (SHSL1r), EC 4.2.99.9
   L-cysteine + O-Succinyl-L-homoserine <=> L-cystathionine + H+ + Succinate  (cytosol)
   Genes: EQW00_RS11640 [WP_001829386.1] or EQW00_RS11935 [WP_002486191.1] or SEVCU126_RS06700
   MetaNetX MNXR15065

8. Cysteine Desulfhydrase (CYSDS), EC 4.4.1.1
   L-cysteine + H2O => Hydrogen sulfide + Ammonium + Pyruvate  (cytosol)
   Genes: SEVCU126_RS06465 or (metC [WP_002437219.1] or SEVCU126_RS06705)
   MetaNetX MNXR82085

9. cysteine synthase (CYSS), EC 2.5.1.47
   O-Acetyl-L-serine + Hydrogen sulfide => Acetate + L-cysteine + H+  (cytosol)
   Genes: 904342.3.1232_5.peg or 904342.3.954_8.peg
   MetaNetX MNXR30965

10. cysteine synthase (Thiosulfate) (CYSS3r), EC 2.5.1.47
   O-Acetyl-L-serine + Reduced thioredoxin + thiosulfate(2-) <=> Acetate + L-cysteine + H+ + Sulfite + Oxidized thioredoxin  (cytosol)
   Genes: EQW00_RS11645 [WP_001829369.1] or cysK [WP_001832242.1] or SEVCU126_RS05050
   MetaNetX MNXR82091

11. O-Acetyl-L-homoserine succinate-lyase (adding cysteine) (METB1), EC 2.5.1.48
   O-Acetyl-L-homoserine + L-cysteine => Acetate + L-cystathionine + H+  (cytosol)
   Genes: 904342.3.903.peg
   MetaNetX MNXR79604

12. 3-Mercaptopyruvate:Cyanide Sulfurtransferase (HMR_6515), EC 2.8.1.2
   3-mercaptopyruvate + Sulfite => Pyruvate + thiosulfate(2-)  (cytosol)
   Genes: SEVCU126_RS10720
   Rhea 21743; KEGG R03105

13. L-methionine-S-oxide reductase, reversible (METSOXR1r), EC 1.8.4.13, 1.8.4.14
   L-Methionine Sulfoxide + Reduced thioredoxin <=> H2O + L-methionine + Oxidized thioredoxin  (cytosol)
   Genes: SEVCU126_RS08070 or SEVCU126_RS07085
   MetaNetX MNXR83306

14. Methionine Adenosyltransferase (METAT), EC 2.5.1.6
   ATP + H2O + L-methionine => S-Adenosyl-L-methionine + phosphate + Diphosphate  (cytosol)
   Genes: SEVCU126_RS10070
   Rhea 21083; KEGG R00177; MetaNetX MNXR101407

15. 5 methyltetrahydropteroyltriglutamate homocysteine S methyltransferase (MTHPTGHM), EC 2.1.1.14
   5 Methyltetrahydropteroyltri L glutamate + L-homocysteine => L-methionine + Tetrahydropteroyltri L glutamate  (cytosol)
   Genes: 904342.3.900_18.peg
   MetaNetX MNXR7613

16. S-adenosylhomocysteine nucleosidase reversible (AHCYSNS_r), EC 3.2.2.9
   S-Adenosyl-L-homocysteine + H2O <=> Adenine + S-Ribosyl-L-homocysteine  (cytosol)
   Genes: SEVCU126_RS04315 and SEVCU126_RS04315
   MetaNetX MNXR579

17. S-ribosylhomocysteine cleavage enzyme (RHCCE), EC 4.4.1.21
   S-Ribosyl-L-homocysteine => 4,5-dihydroxy-2,3-pentanedione + L-homocysteine  (cytosol)
   Genes: EQW00_RS04040 [WP_001829929.1] or SEVCU126_RS01565
   MetaNetX MNXR4623

18. homoserine O-trans-acetylase (HSERTA), EC 2.3.1.31
   Acetyl-CoA + L-homoserine <=> O-Acetyl-L-homoserine + CoA  (cytosol)
   Genes: 904342.3.858.peg
   MetaNetX MNXR3046

19. 3-Mercaptolactate:NAD+ Oxidoreductase (MCLOR), EC 1.1.1.27
   3-Mercaptolactate + NAD+ <=> H+ + 3-mercaptopyruvate + NADH  (cytosol)
   Genes: SEVCU126_RS08455 or EQW00_RS01975 [WP_001830650.1]
   MetaNetX MNXR69411

20. 3-Mercaptopyruvate Sulfurtransferase (MCPST), EC 2.8.1.2
   hydrogen cyanide + 3-mercaptopyruvate => H+ + Pyruvate + thiocyanate  (cytosol)
   Genes: SEVCU126_RS10720
   KEGG R03106; MetaNetX MNXR101422

21. RE3009C
   Phosphoadenosine phosphosulfate + Reduced thioredoxin => 2 H+ + adenosine 3,5-bismonophosphate(4-) + Sulfite + Oxidized thioredoxin  (cytosol)
   Genes: SEVCU126_RS08295 and SEVCU126_RS08295
   MetaNetX MNXR83571

22. Serine acetyltransferase (EC 2.3.1.30) (SERATi)
   Acetyl-CoA + L-serine => O-Acetyl-L-serine + CoA  (cytosol)
   Genes: 904342.3.224_3.peg or 904342.3.705_1.peg
   MetaNetX MNXR4808

23. L-Serine Ammonia-Lyase Ec:4.3.1.17 (r0060)
   L-serine => Ammonium + Pyruvate  (cytosol)
   Genes: WP_001832363.1 or (SEVCU126_RS01945 and SEVCU126_RS01950)
   MetaNetX MNXR84190